# Cardiolipin Biosynthesis CL(15:0/17:0/21:0/25:0) (SMP0204997)

Organism: Homo sapiens
Category: Metabolite Pathway / Metabolic

## Description
Cardiolipin (CL) is an important component of the inner mitochondrial membrane where it constitutes about 20% of the total lipid composition. It is essential for the optimal function of numerous enzymes that are involved in mitochondrial energy metabolism (Wikipedia). Cardiolipin biosynthesis occurs mainly in the mitochondria, but there also exists an alternative synthesis route for CDP-diacylglycerol that takes place in the endoplasmic reticulum. This second route may supplement this pathway. All membrane-localized enzymes are coloured dark green in the image. First, dihydroxyacetone phosphate (or glycerone phosphate) from glycolysis is used by the cytosolic enzyme glycerol-3-phosphate dehydrogenase [NAD(+)] to synthesize sn-glycerol 3-phosphate. Second, the mitochondrial outer membrane enzyme glycerol-3-phosphate acyltransferase esterifies an acyl-group to the sn-1 position of sn-glycerol 3-phosphate to form 1-acyl-sn-glycerol 3-phosphate (lysophosphatidic acid or LPA). Third, the enzyme 1-acyl-sn-glycerol-3-phosphate acyltransferase converts LPA into phosphatidic acid (PA or 1,2-diacyl-sn-glycerol 3-phosphate) by esterifying an acyl-group to the sn-2 position of the glycerol backbone. PA is then transferred to the inner mitochondrial membrane to continue cardiolipin synthesis. Fourth, magnesium-dependent phosphatidate cytidylyltransferase catalyzes the conversion of PA into CDP-diacylglycerol. Fifth, CDP-diacylglycerol--glycerol-3-phosphate 3-phosphatidyltransferase synthesizes phosphatidylglycerophosphate (PGP). Sixth, phosphatidylglycerophosphatase and protein-tyrosine phosphatase dephosphorylates PGP to form phosphatidylglycerol (PG). Last, cardiolipin synthase catalyzes the synthesis of cardiolipin by transferring a phosphatidyl group from a second CDP-diacylglycerol to PG. It requires a divalent metal cation cofactor.

## References
PMID 16678169, PMID 21173190, PMID 22409430, PMID 16460752, PMID 24549054, PMID 7772607, PMID 14702039, PMID 17974005